Organism: Francisella novicida U112
Category: Metabolite Pathway / Metabolic
Propagated by homology from SMP0002076

## Summary
Most bacteria, including Escherichia coli, are composed of murein which protects and stabilizes the cell wall. Over half of the murein is broken down by Escherichia coli and recycled for the next generation. The main muropeptide is GlcNAc-anhydro-N-acetylmuramic acid (anhMurNAc)-l-Ala-γ-d-Glu-meso-Dap-d-Ala which enters the cytoplasm by AmpG protein. The peptide is then released from the muropeptide. 1,6-Anhydro-N-acetylmuramic acid (anhMurNAc) is recycled by its conversion to N-acetylglucosamine-phosphate (GlcNAc-P). The sugar is phosphorylated by anhydro-N-acetylmuramic acid kinase (AnmK) to produce MurNAc-P. Etherase cleaves MurNAc-P to produce N-acetyl-D-glucosamine 6-phosphate. The product can undergo further degradation or be recycled into peptidoglycan monomers. The pathway's final product is a peptidoglycan biosynthesis precursor, UDP-N-acetyl-α-D-muramate. The enzyme muropeptide ligase (mpl), attaches the recovered Ala-Glu-DAP tripeptide to the precursor UDP-N-acetyl-α-D-muramate to return to the peptide to the peptidoglycan biosynthetic pathway to synthesize the cell wall.

Pathway: 1,6-Anhydro-N-acetylmuramic Acid Recycling (SMP0708889)